BiGGr 562_28696: Inorganic Ion Transport and Metabolism
Organism: Escherichia coli (genome 562.28696)
68 reactions and 65 genes.
The model file names no subsystems; reactions are grouped by the subsystem or pathway that their identifiers have in BiGG, VMH, KEGG or MetaCyc, so a group may be only a fragment of its pathway.

1. sulfate transport via ABC system (periplasm) (SULabcpp), EC 3.6.3.25
   ATP(4-) [cytosol] + H2O [cytosol] + sulfate [periplasm] → ADP(3-) [cytosol] + hydron [cytosol] + phosphate [cytosol] + sulfate [cytosol]
   Genes: (KGIMLKEO_01423 and KGIMLKEO_01424 and KGIMLKEO_01422 and KGIMLKEO_01425) or (KGIMLKEO_04317 and KGIMLKEO_04318 and KGIMLKEO_04316) or (KGIMLKEO_01422 and KGIMLKEO_01423 and KGIMLKEO_01424 and KGIMLKEO_03049)

2. nitrite transport in via proton symport, reversible (periplasm) (NO2t2rpp)
   hydron [periplasm] + nitrite [periplasm] ⇌ hydron [cytosol] + nitrite [cytosol]
   Genes: KGIMLKEO_04845 or KGIMLKEO_02370

3. chloride transport out via proton antiport (2:1) (periplasm) (CLt3_2pp)
   2 chloride [periplasm] + hydron [cytosol] → 2 chloride [cytosol] + hydron [periplasm]
   Genes: KGIMLKEO_03716

4. potassium transport in via proton symport (periplasm) (Kt2pp)
   hydron [periplasm] + potassium(1+) [periplasm] → hydron [cytosol] + potassium(1+) [cytosol]
   Genes: (KGIMLKEO_02940 and KGIMLKEO_00958 and KGIMLKEO_02305) or KGIMLKEO_04870 or KGIMLKEO_02836

5. selenate glutathione reductase (SELGTHR)
   4 glutathionate(1-) + 2 hydron + selenite(2-) → selenodiglutathione(2-) + glutathione disulfide(2-) + 3 H2O  (cytosol)
   Rhea 34903

6. selenate glutathione reductase II (SELGTHR2)
   selenodiglutathione(2-) + hydron + NADPH(4-) → glutathioselenol(1-) + glutathionate(1-) + NADP(3-)  (cytosol)
   Rhea 34927

7. selenate glutathione reductase III (SELGTHR3)
   glutathioselenol(1-) + NADPH(4-) → glutathionate(1-) + NADP(3-) + selanide  (cytosol)
   Rhea 34931

8. arsenate reductase (ASR), EC 1.20.4.1
   arsenate(3-) + 2 glutathionate(1-) → arsenite(3-) + glutathione disulfide(2-) + H2O  (cytosol)
   Genes: KGIMLKEO_01493

9. magnesium (Mg+2) transport in/out via proton antiport (periplasm) (MG2t3_2pp)
   2 hydron [cytosol] + magnesium(2+) [periplasm] ⇌ 2 hydron [periplasm] + magnesium(2+) [cytosol]

10. aerobactin secretion (to periplasm) (ARBTNtpp)
   aerobactinate(3-) [cytosol] + hydron [periplasm] → aerobactinate(3-) [periplasm] + hydron [cytosol]

11. enterochelin transport (secretion periplasm) (FEENTERtex)
   enterobactin [periplasm] + hydron [periplasm] → enterobactin [extracellular space] + hydron [cytosol]
   Genes: KGIMLKEO_02067

12. ferroxidase (FEROpp), EC 1.16.3.1
   4 iron(2+) + 4 hydron + dioxygen → 4 iron(3+) + 2 H2O  (periplasm)
   Genes: KGIMLKEO_03682 or KGIMLKEO_02339
   Rhea 11148

13. iron (III) transport via ABC system (periplasm to cytoplasm) (FE3abcpp), EC 3.6.3.30
   ATP(4-) [cytosol] + iron(3+) [periplasm] + H2O [cytosol] → ADP(3-) [cytosol] + iron(3+) [cytosol] + hydron [cytosol] + phosphate [cytosol]

14. cadmium (Cd+2) transport out via proton antiport (periplasm) (CD2t3pp)
   cadmium(2+) [cytosol] + hydron [periplasm] → cadmium(2+) [periplasm] + hydron [cytosol]
   Genes: KGIMLKEO_03046 or KGIMLKEO_04305

15. cadmium (+2) transport in via permease (no H+) (CD2tpp)
   cadmium(2+) [periplasm] → cadmium(2+) [cytosol]
   Genes: KGIMLKEO_02071

16. Cadmium (Cd+2) ABC transporter (periplasm) (CD2abcpp), EC 3.6.3.3, 3.6.3.46
   ATP(4-) [cytosol] + cadmium(2+) [cytosol] + H2O [cytosol] → ADP(3-) [cytosol] + cadmium(2+) [periplasm] + hydron [cytosol] + phosphate [cytosol]
   Genes: KGIMLKEO_02473

17. iron (II) transport in via proton symport (periplasm) (FE2t2pp)
   iron(2+) [periplasm] + hydron [periplasm] → iron(2+) [cytosol] + hydron [cytosol]
   Genes: KGIMLKEO_01394

18. iron (Fe+2) transport out via proton antiport (periplasm) (FE2t3pp)
   iron(2+) [cytosol] + hydron [periplasm] → iron(2+) [periplasm] + hydron [cytosol]
   Genes: KGIMLKEO_03046

19. iron (II) transport via ABC system (periplasm) (FE2abcpp)
   ATP(4-) [cytosol] + iron(2+) [periplasm] + H2O [cytosol] → ADP(3-) [cytosol] + iron(2+) [cytosol] + hydron [cytosol] + phosphate [cytosol]
   Genes: KGIMLKEO_02407

20. iron (+2) transport in via permease (no H+) (FE2tpp)
   iron(2+) [periplasm] → iron(2+) [cytosol]
   Genes: KGIMLKEO_02071

21. sodium proton antiporter (H:NA is 2) (periplasm) (NAt3_2pp)
   2 hydron [periplasm] + sodium(1+) [cytosol] → 2 hydron [cytosol] + sodium(1+) [periplasm]
   Genes: KGIMLKEO_03575

22. calcium / sodium antiporter (1:1) (CAt6pp)
   calcium(2+) [cytosol] + sodium(1+) [periplasm] ⇌ calcium(2+) [periplasm] + sodium(1+) [cytosol]
   Genes: KGIMLKEO_02219

23. sodium transport out via proton antiport (cytoplasm to periplasm) (NAt3pp)
   hydron [periplasm] + sodium(1+) [cytosol] → hydron [cytosol] + sodium(1+) [periplasm]
   Genes: KGIMLKEO_04429 or KGIMLKEO_04837

24. sodium proton antiporter (H:NA is 1.5) (periplasm) (NAt3_1p5pp)
   3 hydron [periplasm] + 2 sodium(1+) [cytosol] → 3 hydron [cytosol] + 2 sodium(1+) [periplasm]
   Genes: GAP

25. zinc (Zn+2) transport out via proton antiport (periplasm) (ZN2t3pp)
   hydron [periplasm] + zinc(2+) [cytosol] → hydron [cytosol] + zinc(2+) [periplasm]
   Genes: KGIMLKEO_03046 or KGIMLKEO_04305

26. zinc (Zn+2) transport via ABC system (periplasm) (ZNabcpp), EC 3.6.3.5
   ATP(4-) [cytosol] + H2O [cytosol] + zinc(2+) [periplasm] → ADP(3-) [cytosol] + hydron [cytosol] + phosphate [cytosol] + zinc(2+) [cytosol]
   Genes: KGIMLKEO_00282 and KGIMLKEO_00283 and KGIMLKEO_00284

27. Zinc (Zn+2) ABC transporter, efflux (periplasm) (ZN2abcpp), EC 3.6.3.5
   ATP(4-) [cytosol] + H2O [cytosol] + zinc(2+) [cytosol] → ADP(3-) [cytosol] + hydron [cytosol] + phosphate [cytosol] + zinc(2+) [periplasm]
   Genes: KGIMLKEO_02473

28. zinc transport in via permease (no H+) (ZN2tpp)
   zinc(2+) [periplasm] → zinc(2+) [cytosol]
   Genes: KGIMLKEO_02071

29. potassium transport out via proton antiport (periplasm) (Kt3pp)
   hydron [periplasm] + potassium(1+) [cytosol] → hydron [cytosol] + potassium(1+) [periplasm]
   Genes: KGIMLKEO_02353 or KGIMLKEO_03607 or KGIMLKEO_04837 or KGIMLKEO_04429

30. Potassium ABC transporter (periplasm) (Kabcpp), EC 3.6.3.10, 3.6.3.12
   ATP(4-) [cytosol] + H2O [cytosol] + potassium(1+) [periplasm] → ADP(3-) [cytosol] + hydron [cytosol] + potassium(1+) [cytosol] + phosphate [cytosol]
   Genes: KGIMLKEO_04246 and KGIMLKEO_04245 and KGIMLKEO_04244

31. mercury (Hg+2) transport out via proton antiport (periplasm) (HG2t3pp)
   hydron [periplasm] + mercury(2+) [cytosol] → hydron [cytosol] + mercury(2+) [periplasm]
   Genes: KGIMLKEO_03046

32. sulfate transport in via proton symport (periplasm to cytoplasm) (SO4t2pp)
   hydron [periplasm] + sulfate [periplasm] → hydron [cytosol] + sulfate [cytosol]
   Genes: KGIMLKEO_01414

33. Cuprous Oxidase (Cu+1) (CU1Opp), EC 1.16.3
   4 copper(1+) + 4 hydron + dioxygen → 4 copper(2+) + 2 H2O  (periplasm)
   Genes: KGIMLKEO_03682
   Rhea 30083

34. copper transport in via permease (no H+) (CU2tpp)
   copper(2+) [periplasm] → copper(2+) [cytosol]
   Genes: KGIMLKEO_02071

35. Copper (Cu+2) ABC transporter (periplasm) (CU2abcpp), EC 3.6.3, 3.6.3.4
   ATP(4-) [cytosol] + copper(2+) [cytosol] + H2O [cytosol] → ADP(3-) [cytosol] + copper(2+) [periplasm] + hydron [cytosol] + phosphate [cytosol]
   Genes: KGIMLKEO_02473

36. cobalt (Co+2) transport out via proton antiport (periplasm) (COBALT2t3pp)
   cobalt(2+) [cytosol] + hydron [periplasm] → cobalt(2+) [periplasm] + hydron [cytosol]
   Genes: KGIMLKEO_04305 or KGIMLKEO_03046

37. cobalt transport in via permease (no H+) (COBALT2tpp)
   cobalt(2+) [periplasm] → cobalt(2+) [cytosol]
   Genes: KGIMLKEO_02071 or KGIMLKEO_02904

38. Cobalt (Co+2) ABC transporter (periplasm) (COBALT2abcpp)
   ATP(4-) [cytosol] + cobalt(2+) [cytosol] + H2O [cytosol] → ADP(3-) [cytosol] + cobalt(2+) [periplasm] + hydron [cytosol] + phosphate [cytosol]
   Genes: KGIMLKEO_02473

39. calcium (Ca+2) transport out via proton antiport (periplasm) (CA2t3pp)
   calcium(2+) [cytosol] + hydron [periplasm] → calcium(2+) [periplasm] + hydron [cytosol]
   Genes: KGIMLKEO_04837

40. nickle (Ni+2) transport out via proton antiport (periplasm) (NI2t3pp)
   hydron [periplasm] + nickel(2+) [cytosol] → hydron [cytosol] + nickel(2+) [periplasm]
   Genes: KGIMLKEO_03046 or KGIMLKEO_04305

41. nickel transport via ABC system (uptake, periplasm) (NI2uabcpp), EC 3.6.3.24
   ATP(4-) [cytosol] + H2O [cytosol] + nickel(2+) [periplasm] → ADP(3-) [cytosol] + hydron [cytosol] + nickel(2+) [cytosol] + phosphate [cytosol]
   Genes: (KGIMLKEO_02504 and KGIMLKEO_02500 and KGIMLKEO_02503 and KGIMLKEO_02501 and KGIMLKEO_02502) or KGIMLKEO_03411

42. Nickle (Ni+2) ABC transporter (periplasm) (NI2abcpp), EC 3.6.3.24
   ATP(4-) [cytosol] + H2O [cytosol] + nickel(2+) [cytosol] → ADP(3-) [cytosol] + hydron [cytosol] + nickel(2+) [periplasm] + phosphate [cytosol]
   Genes: KGIMLKEO_02473

43. nickel (+2) transport in via permease (no H+) (NI2tpp)
   nickel(2+) [periplasm] → nickel(2+) [cytosol]
   Genes: KGIMLKEO_02904

44. manganese (Mn+2) transport out via proton antiport (periplasm) (MN2t3pp)
   hydron [periplasm] + manganese(2+) [cytosol] → hydron [cytosol] + manganese(2+) [periplasm]
   Genes: KGIMLKEO_03046 or KGIMLKEO_04305

45. manganese transport in via permease (no H+) (MN2tpp)
   manganese(2+) [periplasm] → manganese(2+) [cytosol]
   Genes: KGIMLKEO_02071

46. phosphate reversible transport via symport (periplasm) (PIt2rpp)
   hydron [periplasm] + phosphate [periplasm] → hydron [cytosol] + phosphate [cytosol]
   Genes: KGIMLKEO_02522 or KGIMLKEO_02023

47. nitrate transport in via nitrite antiport (periplasm) (NO3t7pp)
   nitrite [cytosol] + nitrate [periplasm] → nitrite [periplasm] + nitrate [cytosol]
   Genes: KGIMLKEO_04845 or KGIMLKEO_00732

48. Enterochelin Esterase (ENTERES), EC 3.1.1
   enterobactin + 3 H2O → 3 N-(2,3-dihydroxybenzoyl)-L-serinate + 3 hydron  (cytosol)
   Genes: KGIMLKEO_04139
   Rhea 28018

49. Copper (Cu +1) ABC transporter (periplasm) (CU1abcpp), EC 3.6.3.54
   ATP(4-) [cytosol] + copper(1+) [cytosol] + H2O [cytosol] → ADP(3-) [cytosol] + copper(1+) [periplasm] + hydron [cytosol] + phosphate [cytosol]
   Genes: KGIMLKEO_04027

50. Mercury (Hg+2) ABC transporter (periplasm) (HG2abcpp)
   ATP(4-) [cytosol] + H2O [cytosol] + mercury(2+) [cytosol] → ADP(3-) [cytosol] + hydron [cytosol] + mercury(2+) [periplasm] + phosphate [cytosol]
   Genes: KGIMLKEO_02473

51. silver transport out via proton antiport (AGt3)
   silver(1+) [cytosol] + hydron [extracellular space] → silver(1+) [extracellular space] + hydron [cytosol]
   Genes: KGIMLKEO_04124 and KGIMLKEO_04126 and KGIMLKEO_04125 and KGIMLKEO_04127

52. ammonia reversible transport (periplasm) (NH4tpp)
   ammonium [periplasm] ⇌ ammonium [cytosol]
   Genes: KGIMLKEO_03995

53. phosphate transport via ABC system (uptake, periplasm) (PIuabcpp), EC 3.6.3.27
   ATP(4-) [cytosol] + H2O [cytosol] + phosphate [periplasm] → ADP(3-) [cytosol] + hydron [cytosol] + 2 phosphate [cytosol]
   Genes: KGIMLKEO_02814 and KGIMLKEO_02816 and KGIMLKEO_02817 and KGIMLKEO_02815

54. tungstate transport via ABC system (periplasm) (TUNGSabcpp), EC 3.6.3.55
   ATP(4-) [cytosol] + H2O [cytosol] + tungstate [periplasm] → ADP(3-) [cytosol] + hydron [cytosol] + phosphate [cytosol] + tungstate [cytosol]
   Genes: KGIMLKEO_04317 and KGIMLKEO_04318 and KGIMLKEO_04316

55. molybdate transport via ABC system (periplasm) (MOBDabcpp), EC 3.6.3.29
   ATP(4-) [cytosol] + H2O [cytosol] + molybdate [periplasm] → ADP(3-) [cytosol] + hydron [cytosol] + molybdate [cytosol] + phosphate [cytosol]
   Genes: (KGIMLKEO_04317 and KGIMLKEO_04318 and KGIMLKEO_04316) or (KGIMLKEO_01422 and KGIMLKEO_01423 and KGIMLKEO_01424 and KGIMLKEO_03049) or (KGIMLKEO_01425 and KGIMLKEO_01422 and KGIMLKEO_01423 and KGIMLKEO_01424)

56. Magnesium (Mg+2) ABC transporter (ubtake, periplasm) (MG2uabcpp), EC 3.6.3.2
   ATP(4-) [cytosol] + H2O [cytosol] + magnesium(2+) [periplasm] → ADP(3-) [cytosol] + hydron [cytosol] + magnesium(2+) [cytosol] + phosphate [cytosol]
   Genes: KGIMLKEO_03411

57. magnesium (+2) transport in via diffusion (MG2tpp)
   magnesium(2+) [periplasm] → magnesium(2+) [cytosol]
   Genes: KGIMLKEO_02904

58. selenatenate transport via ABC system (periplasm) (SELabcpp)
   ATP(4-) [cytosol] + H2O [cytosol] + selenate [periplasm] → ADP(3-) [cytosol] + hydron [cytosol] + phosphate [cytosol] + selenate [cytosol]
   Genes: (KGIMLKEO_01423 and KGIMLKEO_01422 and KGIMLKEO_01425 and KGIMLKEO_01424) or (KGIMLKEO_01423 and KGIMLKEO_01422 and KGIMLKEO_03049 and KGIMLKEO_01424)

59. selenate reductase (SELR)
   menaquinol-8 + selenate → H2O + menaquinone-8 + selenite(2-)  (cytosol)
   Genes: KGIMLKEO_00565
   Rhea 34939

60. chloride ion transport in via diffusion (periplasm) (CLtipp)
   chloride [periplasm] → chloride [cytosol]
   Genes: KGIMLKEO_00558

61. phosphate export via facillated diffusion (periplasm) (PItpp)
   phosphate [cytosol] → phosphate [periplasm]
   Genes: KGIMLKEO_03155

62. aminoalkylphosphonate N-acetyltransferase (AMPNTAT)
   acetyl-CoA(4-) + (aminomethyl)phosphonate(1-) → (acetamidomethyl)phosphonate(1-) + coenzyme A(4-)  (cytosol)
   Genes: KGIMLKEO_03246
   Rhea 51428

63. selenite ABC transporter (periplasm) (SLNTabcpp)
   ATP(4-) [cytosol] + H2O [cytosol] + selenite(2-) [periplasm] → ADP(3-) [cytosol] + hydron [cytosol] + phosphate [cytosol] + selenite(2-) [cytosol]
   Genes: (KGIMLKEO_01423 and KGIMLKEO_01422 and KGIMLKEO_01425 and KGIMLKEO_01424) or (KGIMLKEO_01423 and KGIMLKEO_01422 and KGIMLKEO_03049 and KGIMLKEO_01424)

64. o2 transport via diffusion (periplasm) (O2tpp)
   dioxygen [periplasm] ⇌ dioxygen [cytosol]
   Genes: none (spontaneous)

65. Hydrogen sulfide oxidation (H2SO)
   hydrogen sulfide + 2 dioxygen → 2 hydron + sulfate  (cytosol)

66. NO transport (diffusion) (NOtpp)
   nitric oxide [periplasm] ⇌ nitric oxide [cytosol]
   Genes: none (spontaneous)

67. nitrious oxide transport (diffusion) (N2Otpp)
   dinitrogen oxide [periplasm] ⇌ dinitrogen oxide [cytosol]
   Genes: none (spontaneous)

68. SO2 transport via diffusion (periplasm) (SO2tpp)
   sulfur dioxide [periplasm] ⇌ sulfur dioxide [cytosol]
   Genes: none (spontaneous)

Genes: KGIMLKEO_01423, KGIMLKEO_01424, KGIMLKEO_01422, KGIMLKEO_01425, KGIMLKEO_04317, KGIMLKEO_04318, KGIMLKEO_04316, KGIMLKEO_03049, KGIMLKEO_02940, KGIMLKEO_00958, KGIMLKEO_02305, KGIMLKEO_04870, KGIMLKEO_02836, KGIMLKEO_02407, KGIMLKEO_04139, KGIMLKEO_02067, KGIMLKEO_04027, KGIMLKEO_02473, KGIMLKEO_03682, KGIMLKEO_02339, KGIMLKEO_04124, KGIMLKEO_04126, KGIMLKEO_04125, KGIMLKEO_04127, KGIMLKEO_03046, KGIMLKEO_04305, KGIMLKEO_00282, KGIMLKEO_00283, KGIMLKEO_00284, KGIMLKEO_01394, KGIMLKEO_04246, KGIMLKEO_04245, KGIMLKEO_04244, KGIMLKEO_03575, KGIMLKEO_03995, KGIMLKEO_04845, KGIMLKEO_02370, KGIMLKEO_00732, KGIMLKEO_02814, KGIMLKEO_02816, KGIMLKEO_02817, KGIMLKEO_02815, KGIMLKEO_02504, KGIMLKEO_02500, KGIMLKEO_02503, KGIMLKEO_02501, KGIMLKEO_02502, KGIMLKEO_03411, KGIMLKEO_01493, KGIMLKEO_02353, KGIMLKEO_03607, KGIMLKEO_04837, KGIMLKEO_04429, KGIMLKEO_01414, KGIMLKEO_02071, KGIMLKEO_02904, KGIMLKEO_02219, KGIMLKEO_03716, KGIMLKEO_00565, KGIMLKEO_02522, KGIMLKEO_02023, KGIMLKEO_00558, KGIMLKEO_03155, KGIMLKEO_03246, GAP